De Novo Triacylglycerol Biosynthesis TG(16:0/18:2(9Z,12Z)/22:5(7Z,10Z,13Z,16Z,19Z)) (SMP0065258, PW066268)

Organism: Mus musculus
Category: Metabolic

Summary
A triglyceride (TG, triacylglycerol, TAG, or triacylglyceride) is an ester derived from glycerol and three fatty acids. Triglycerides are the main constituents of body fat in humans and other animals, as well as vegetable fat. They are also present in the blood to enable the bidirectional transference of adipose fat and blood glucose from the liver, and are a major component of human skin oils (Wikipedia). De novo biosynthesis of triglycerides is also known as the phosphatidic acid pathway, and it is mainly associated with the liver and adipose tissue. All membrane-localized enzymes are coloured dark green in the image. First, dihydroxyacetone phosphate (or glycerone phosphate) from glycolysis is used by the cytosolic enzyme glycerol-3-phosphate dehydrogenase [NAD(+)] to synthesize sn-glycerol 3-phosphate. Second, the mitochondrial outer membrane enzyme glycerol-3-phosphate acyltransferase esterifies an acyl-group to the sn-1 position of sn-glycerol 3-phosphate to form 1-acyl-sn-glycerol 3-phosphate (lysophosphatidic acid or LPA). The next three steps are localized to the endoplasmic reticulum membrane. The enzyme 1-acyl-sn-glycerol-3-phosphate acyltransferase converts LPA into phosphatidic acid (1,2-diacyl-sn-glycerol 3-phosphate) by esterifying an acyl-group to the sn-2 position of the glycerol backbone. Next, magnesium-dependent phosphatidate phosphatase catalyzes the conversion of phosphatidic acid into diacylglycerol. Last, the enzyme diacylglycerol O-acyltransferase synthesizes triacylglycerol from diacylglycerol and a fatty acyl-CoA.

Reactions
1. NADH + Dihydroxyacetone phosphate + Hydrogen Ion => NAD + Glycerol 3-phosphate; catalyst: Glycerol-3-phosphate dehydrogenase [NAD(+)], cytoplasmic (Gpd1)
2. Palmityl-CoA + Glycerol 3-phosphate => Coenzyme A + LPA(16:0/0:0); catalyst: Glycerol-3-phosphate acyltransferase 1, mitochondrial (Gpam)
3. Transport: LPA(16:0/0:0) [Mitochondrial Outer Membrane] => LPA(16:0/0:0) [Endoplasmic Reticulum Membrane]
4. Linoleoyl-CoA + LPA(16:0/0:0) => Coenzyme A + PA(16:0/18:2(9Z,12Z)); catalyst: 1-acyl-sn-glycerol-3-phosphate acyltransferase beta (Agpat2)
5. Water + PA(16:0/18:2(9Z,12Z)) => DG(16:0/18:2(9Z,12Z)/0:0) + Phosphate; catalyst: Phosphatidate phosphatase LPIN1 (Lpin1)
6. Clupanodonoyl-CoA + DG(16:0/18:2(9Z,12Z)/0:0) => Coenzyme A + TG(16:0/18:2(9Z,12Z)/22:5(7Z,10Z,13Z,16Z,19Z)); catalyst: Diacylglycerol O-acyltransferase 1 (Dgat1)

Linked pathways
Glycolysis via Dihydroxyacetone phosphate

Proteins
Diacylglycerol O-acyltransferase 1 (Dgat1, Q9Z2A7); Glycerol-3-phosphate acyltransferase 1, mitochondrial (Gpam, Q61586); Phosphatidate phosphatase LPIN1 (Lpin1, Q91ZP3); 1-acyl-sn-glycerol-3-phosphate acyltransferase beta (Agpat2, Q8K3K7); Glycerol-3-phosphate dehydrogenase [NAD(+)], cytoplasmic (Gpd1, P13707)

Metabolites
Clupanodonoyl-CoA; Coenzyme A; DG(16:0/18:2(9Z,12Z)/0:0); Dihydroxyacetone phosphate; Glycerol 3-phosphate; Hydrogen Ion; LPA(16:0/0:0); Linoleoyl-CoA; NAD; NADH; PA(16:0/18:2(9Z,12Z)); Palmityl-CoA; Phosphate; TG(16:0/18:2(9Z,12Z)/22:5(7Z,10Z,13Z,16Z,19Z)); Water